Selenoamino acid metabolism in Escherichia coli KTE46
Subsystem of AGORA2 Escherichia coli KTE46, a genome-scale metabolic model of Escherichia coli KTE46, version 2.01. It holds 3 reactions and 5 genes.

- H2O + Se-Adenosylselenohomocysteine => Adenosine + Selenohomocysteine in the cytosol. Se-Adenosylselenohomocysteine Hydrolase (EC 3.3.1.1), encoded by A1S1_RS03885. MetaNetX MNXR4794.
- ATP + H+ + selenate => Adenylylselenate + Diphosphate in the cytosol. Selenate Adenylyltransferase (EC 2.7.7.4), encoded by WP_001259305.1.
- ATP + H2O + Selenide => AMP + phosphate + Selenophosphate in the cytosol. Selenophosphate Synthase (EC 2.7.9.3), encoded by A1S1_RS14655 or (WP_001296117.1 or WP_000371926.1). MetaNetX MNXR84186.